Cardiolipin Biosynthesis CL(i-13:0/18:2(9Z,11Z)/i-16:0/i-15:0) (SMP0055127, PW056035)

Organism: Homo sapiens
Category: Disease

Summary:
Cardiolipin (CL) is an important component of the inner mitochondrial membrane where it constitutes about 20% of the total lipid composition. It is essential for the optimal function of numerous enzymes that are involved in mitochondrial energy metabolism. (Wikipedia) Cardiolipin biosynthesis occurs mainly in the mitochondria, but there also exists an alternative synthesis route for CDP-diacylglycerol that takes place in the endoplasmic reticulum. This second route may supplement this pathway. All membrane-localized enzymes are coloured dark green in the image. First, dihydroxyacetone phosphate (or glycerone phosphate) from glycolysis is used by the cytosolic enzyme glycerol-3-phosphate dehydrogenase [NAD(+)] to synthesize sn-glycerol 3-phosphate. Second, the mitochondrial outer membrane enzyme glycerol-3-phosphate acyltransferase esterifies an acyl-group to the sn-1 position of sn-glycerol 3-phosphate to form 1-acyl-sn-glycerol 3-phosphate (lysophosphatidic acid or LPA). Third, the enzyme 1-acyl-sn-glycerol-3-phosphate acyltransferase converts LPA into phosphatidic acid (PA or 1,2-diacyl-sn-glycerol 3-phosphate) by esterifying an acyl-group to the sn-2 position of the glycerol backbone. PA is then transferred to the inner mitochondrial membrane to continue cardiolipin synthesis. Fourth, magnesium-dependent phosphatidate cytidylyltransferase catalyzes the conversion of PA into CDP-diacylglycerol. Fifth, CDP-diacylglycerol--glycerol-3-phosphate 3-phosphatidyltransferase synthesizes phosphatidylglycerophosphate (PGP). Sixth, phosphatidylglycerophosphatase and protein-tyrosine phosphatase dephosphorylates PGP to form phosphatidylglycerol (PG). Last, cardiolipin synthase catalyzes the synthesis of cardiolipin by transferring a phosphatidyl group from a second CDP-diacylglycerol to PG. It requires a divalent metal cation cofactor. Newly synthesized cardiolipins undergo remodeling, a process carried out by the enzyme tafazzin. A mutated tafazzin gene disrupts this post-synthetic remodeling and causes Barth syndrome (BTHS), an X-linked human disease (PMID: 16973164). BTHS patients seem to lack acyl specificity and consequently, many potential cardiolipin species can exist (PMID: 16226238).

Reactions:
1. NADH + Dihydroxyacetone phosphate + Hydrogen Ion => NAD + Glycerol 3-phosphate; catalyst: Glycerol-3-phosphate dehydrogenase [NAD(+)], cytoplasmic (GPD1)
2. Isotridecanoyl-CoA + Glycerol 3-phosphate => Coenzyme A + LPA(i-13:0/0:0); catalyst: Glycerol-3-phosphate acyltransferase 1, mitochondrial (GPAM)
3. LPA(i-13:0/0:0) + (9Z,11Z)-Octadecadienoyl-CoA => PA(i-13:0/18:2(9Z,11Z)) + Coenzyme A; catalyst: 1-acyl-sn-glycerol-3-phosphate acyltransferase epsilon (AGPAT5)
4. PA(i-13:0/18:2(9Z,11Z)) + Cytidine triphosphate => CDP-DG(i-13:0/18:2(9Z,11Z)) + Pyrophosphate; catalyst: Phosphatidate cytidylyltransferase 2 (CDS2); EC 2.7.7.41
5. CDP-DG(i-13:0/18:2(9Z,11Z)) + Glycerol 3-phosphate => Cytidine monophosphate + PGP(i-13:0/18:2(9Z,11Z)); catalyst: CDP-diacylglycerol--glycerol-3-phosphate 3-phosphatidyltransferase, mitochondrial (PGS1); EC 2.7.8.5
6. Water + PGP(i-13:0/18:2(9Z,11Z)) => PG(i-13:0/18:2(9Z,11Z)) + Phosphate; catalyst: Phosphatidylglycerophosphatase and protein-tyrosine phosphatase 1 (PTPMT1)
7. CDP-DG(i-16:0/i-15:0) + PG(i-13:0/18:2(9Z,11Z)) => Cytidine monophosphate + CL(i-13:0/18:2(9Z,11Z)/i-16:0/i-15:0); catalyst: Cardiolipin synthase (CRLS1)

Linked pathways:
Glycolysis via Dihydroxyacetone phosphate

Proteins:
Phosphatidate cytidylyltransferase 2 (CDS2, O95674); Cardiolipin synthase (CRLS1, Q9UJA2); CDP-diacylglycerol--glycerol-3-phosphate 3-phosphatidyltransferase, mitochondrial (PGS1, Q32NB8); Glycerol-3-phosphate acyltransferase 1, mitochondrial (GPAM, Q9HCL2); Glycerol-3-phosphate dehydrogenase [NAD(+)], cytoplasmic (GPD1, P21695); Phosphatidylglycerophosphatase and protein-tyrosine phosphatase 1 (PTPMT1, Q8WUK0); 1-acyl-sn-glycerol-3-phosphate acyltransferase epsilon (AGPAT5, Q9NUQ2)

Metabolites:
(9Z,11Z)-Octadecadienoyl-CoA; CDP-DG(i-13:0/18:2(9Z,11Z)); CDP-DG(i-16:0/i-15:0); CL(i-13:0/18:2(9Z,11Z)/i-16:0/i-15:0); Coenzyme A; Cytidine monophosphate; Cytidine triphosphate; Dihydroxyacetone phosphate; Glycerol 3-phosphate; Hydrogen Ion; Isotridecanoyl-CoA; LPA(i-13:0/0:0); NAD; NADH; PA(i-13:0/18:2(9Z,11Z)); PG(i-13:0/18:2(9Z,11Z)); PGP(i-13:0/18:2(9Z,11Z)); Phosphate; Pyrophosphate; Water

References:
PMID 16678169, PMID 21173190, PMID 22409430, PMID 18238778, PMID 16460752, PMID 24549054, PMID 7772607, PMID 14702039, PMID 17974005